Galactose metabolism in an organism or community that the file does not name
Subsystem of Model Exported from COBRA Toolbox (ashi198/GSMM_internship), a genome-scale metabolic model of an organism or community that the file does not name. It holds 9 reactions and 8 genes.

reaction | equation | compartment | EC | gene rule | PMID
DDPGALA: 2-dehydro-3-deoxy-6-phosphogalactonate aldolase | 2-Dehydro-3-deoxy-D-galactonate 6-phosphate <-> Glyceraldehyde 3-phosphate + Pyruvate | cytoplasm | 4.1.2.21, 4.1.2.55 | fig|6666666.1014822.peg.1606 | -
TGBPA: Tagatose-bisphosphate aldolase | D-Tagatose 1,6-biphosphate <-> Dihydroxyacetone phosphate + Glyceraldehyde 3-phosphate | cytoplasm | 4.1.2.40 | - | -
KLGH: 3-Ketolactose galactohydrolase | 3-Ketolactose + Water <-> 3-Keto-beta-D-galactose + beta D-glucose | cytoplasm | - | fig|6666666.1014822.peg.3735 or fig|6666666.1014822.peg.2268 | -
LACZ: b-galactosidase | Water + Lactose -> D-Galactose + D-glucose | cytoplasm | 3.2.1.108, 3.2.1.23 | fig|6666666.1014822.peg.2268 or fig|6666666.1014822.peg.3735 or fig|6666666.1014822.peg.2268 or fig|6666666.1014822.peg.3735 | -
GALK: Galactokinase | ATP + D-Galactose -> ADP + D-galactopyranose 1-phosphate + proton | cytoplasm | - | fig|6666666.1014822.peg.2279 | -
GALT: Galactose-1-Phosphate Uridylyltransferase | D-galactopyranose 1-phosphate + proton + UTP <-> Diphosphate + UDP-D-galactose(2-) | cytoplasm | 2.7.7.10, 2.7.7.64 | fig|6666666.1014822.peg.2278 | -
UDPG4E: UDPglucose 4-Epimerase | UDPglucose <-> UDP-D-galactose(2-) | cytoplasm | 5.1.3.2 | fig|6666666.1014822.peg.2277 or fig|6666666.1014822.peg.1830 | -
UGLT: UDPglucose-Hexose-1-Phosphate Uridylyltransferase | D-galactopyranose 1-phosphate + UDPglucose <-> D-Glucose 1-phosphate + UDP-D-galactose(2-) | cytoplasm | 2.7.7.12 | - | -
GALU: UTP-Glucose-1-Phosphate Uridylyltransferase | D-Glucose 1-phosphate + proton + UTP <-> Diphosphate + UDPglucose | cytoplasm | - | fig|6666666.1014822.peg.1689 | -